One subsystem of 173.210 (emmamglass/PATHGENN), a genome-scale metabolic model of Leptospira interrogans: 11 reactions and 10 genes.
The model file names no subsystems; reactions are grouped by the subsystem or pathway that their identifiers have in BiGG, VMH, KEGG or MetaCyc, so a group may be only a fragment of its pathway.
Gene identifiers with a prefix, such as lil:LA_3581, appear to be sequence matches in KEGG and can belong to other species.

1. 3,4-Dihydroxy-L-Phenylalanine:Oxygen 4,5-Oxidoreductase (Recyclizing), EC 1.13.11.-, 1.13.11.29
   L-Dopa + O2 → 4-(L-Alanin-3-yl)-2-hydroxy-cis,cis-muconate 6-semialdehyde + H+  (cytosol)
   Genes: lil:LA_3581

2. Adrenaline Oxidase, EC 1.4.3.4
   L-Adrenaline + H2O + O2 → H2O2 + Methanamine + 3,4-Dihydroxymandelaldehyde  (cytosol)
   Genes: cthe:Chro_2389 or grs:C7S20_17155

3. 3,4-Dihydroxyphenylglycolaldehyde Reductase, EC 1.1.1.1
   3,4-Dihydroxymandelaldehyde + NADH + H+ ⇌ 3,4-Dihydroxyphenylethyleneglycol + NAD  (cytosol)
   Genes: lil:LA_3354 or bxe:Bxe_C1266 or lil:LA_0325 or lic:LIC_11357 or tpe:Tpen_1516

4. Normetanephrine Oxidase, EC 1.4.3.4
   L-Normetanephrine + H2O + O2 → 3-Methoxy-4-hydroxyphenylglycolaldehyde + NH3 + H2O2  (cytosol)
   Genes: cthe:Chro_2389 or grs:C7S20_17155

5. 4-(2-Aminoethyl)-1,2-benzenediol:oxygen, EC 1.4.3.21, 1.4.3.4, 1.4.3.6
   Dopamine + H2O + O2 → Protocatechuatealdehyde + NH3 + H2O2  (cytosol)
   Genes: cthe:Chro_2389 or grs:C7S20_17155

6. Tyramine:oxygen oxidoreductase(deaminating)(flavin-containing), EC 1.4.3.21, 1.4.3.4, 1.4.3.6
   Tyramine + H2O + O2 → 4-Hydroxyphenylacetaldehyde + NH3 + H2O2  (cytosol)
   Genes: cthe:Chro_2389 or grs:C7S20_17155

7. Metanephrine Oxidase, EC 1.4.3.4
   L-Metanephrine + H2O + O2 → H2O2 + Methanamine + 3-Methoxy-4-hydroxyphenylglycolaldehyde  (cytosol)
   Genes: cthe:Chro_2389 or grs:C7S20_17155

8. 3-Methoxytyramine:Oxygen Oxidoreductase (Deaminating) (Copper-Containing), EC 1.4.3.4
   3-Methoxytyramine + H2O + O2 → 3-Methoxy-4-hydroxyphenylacetaldehyde + NH3 + H2O2  (cytosol)
   Genes: cthe:Chro_2389 or grs:C7S20_17155

9. Noradrenaline Oxidase, EC 1.4.3.4
   Arterenol + H2O + O2 → NH3 + H2O2 + 3,4-Dihydroxymandelaldehyde  (cytosol)
   Genes: cthe:Chro_2389 or grs:C7S20_17155

10. 3-Fumarylpyruvate Fumarylhydrolase, EC 3.7.1.-, 3.7.1.20, 3.7.1.5
   3-Fumarylpyruvate + H2O → Pyruvate + H+ + Fumarate  (cytosol)
   Genes: bha:BH2000

11. rxn01203, EC 4.1.2.-
   4-Oxobutanoate + Pyruvate ⇌ 2,4-Dihydroxyhept-2-enedioate  (cytosol)
   Genes: mvz:myaer102_12110

Subsystem: Tyrosine metabolism